Path2Models BMID000000142725: Biotin metabolism
Organism: Haloferax mediterranei (strain ATCC 33500 / DSM 1411 / JCM 8866 / NBRC 14739 / NCIMB 2177 / R-4)
10 reactions and 9 genes.
The model assigns no subsystems; reactions are grouped by the KEGG pathway of their KEGG reaction, so a group may be only a fragment of its pathway. Arrows are two-way because the pipeline did not curate directions.

reaction | equation | compartment | EC | gene rule | PMID
MNXR48741_i: Biotinyl-5'-AMP:apo-[carboxylase] ligase (AMP-forming) | H(+) + AMP + Holo-[carboxylase] ⇌ biotinyl-5'-AMP + Apo-[carboxylase] | intracellular | 6.3.4.10, 6.3.4.11, 6.3.4.15, 6.3.4.9 | HFX_RS11065 [HFX_2489] | -
MNXR934_i: biotin:CoA ligase (AMP-forming) | H(+) + ATP + biotin ⇌ diphosphate(3-) + biotinyl-5'-AMP | intracellular | 6.2.1.11, 6.3.4.10, 6.3.4.11, 6.3.4.15, 6.3.4.9 | HFX_RS11065 [HFX_2489] | -
MNXR59220_i: dethiobiotin:sulfur sulfurtransferase | 2 H(+) + dethiobiotin(1-) + 2 S-adenosyl-L-methionine + 2 e(-) + a sulfur acceptor ⇌ biotin + 2 5'-deoxyadenosine + 2 L-methionine zwitterion | intracellular | 2.8.1.6 | bioB [HFX_5079] | -
MNXR1455_i: 7,8-Diaminononanoate:carbon-dioxide cyclo-ligase | 3 H(+) + dethiobiotin(1-) + ADP + phosphate ⇌ 7,8-diaminononanoate cation + CO(2) + ATP | intracellular | 6.3.3.3 | bioD [HFX_5076] | -
MNXR733_i: 6-Carboxyhexanoyl-CoA:L-alanine C-carboxyhexanoyltransferase (decarboxylating) | H(+) + L-alanine zwitterion + pimeloyl-CoA(5-) ⇌ 8-amino-7-oxononanoic acid zwitterion + CoA + CO(2) | intracellular | 2.3.1.47 | HFX_RS15815 [HFX_5077] | -
MNXR61376_i: RXN-11484.c | 8-amino-7-oxononanoic acid zwitterion + CO(2) + holo-[acyl-carrier protein] ⇌ Pimelyl-[acyl-carrier protein] + L-alanine zwitterion | intracellular | 2.3.1.47 | HFX_RS15815 [HFX_5077] | -
MNXR61371_i: glutaryl-[acp]-methyl-ester:malonyl-[acyl-carrier protein] C-acyltransferase (decarboxylating) | CO(2) + holo-[acyl-carrier protein] + 3-Ketopimeloyl-[acp] methyl ester ⇌ carboxyacetyl-[acyl-carrier protein] + Glutaryl-[acp] methyl ester | intracellular | 2.3.1.179, 2.3.1.41 | HFX_RS18685 [HFX_6423] | -
MNXR61367_i: malonyl-[acyl-carrier protein]-methyl-ester:malonyl-[acyl-carrier protein] C-acyltransferase | CO(2) + holo-[acyl-carrier protein] + 3-Ketoglutaryl-[acp] methyl ester ⇌ carboxyacetyl-[acyl-carrier protein] + Malonyl-[acp] methyl ester | intracellular | 2.3.1.179, 2.3.1.41 | HFX_RS18685 [HFX_6423] | -
MNXR61368_i: 3-hydroxyglutaryl-[acp]-methyl-ester:NADP+ oxidoreductase | H(+) + NADPH + 3-Ketoglutaryl-[acp] methyl ester ⇌ NADP(+) + 3-Hydroxyglutaryl-[acp] methyl ester | intracellular | 1.1.1.100 | HFX_RS01375 [HFX_0282] or HFX_RS06240 [HFX_1281] or HFX_RS16450 [HFX_5215] or HFX_RS18670 [HFX_6420] | -
MNXR61372_i: 3-hydroxypimeloyl-[acp]-methyl-ester:NADP+ oxidoreductase | H(+) + NADPH + 3-Ketopimeloyl-[acp] methyl ester ⇌ NADP(+) + 3-Hydroxypimeloyl-[acp] methyl ester | intracellular | 1.1.1.100 | HFX_RS01375 [HFX_0282] or HFX_RS06240 [HFX_1281] or HFX_RS16450 [HFX_5215] or HFX_RS18670 [HFX_6420] | -